Glycerophospholipid metabolism in Escherichia coli (genome 562.63041)
Subsystem of BiGGr 562_63041, a genome-scale metabolic model of Escherichia coli (genome 562.63041). It holds 39 reactions and 11 genes.
The model file names no subsystems; reactions are grouped by the subsystem or pathway that their identifiers have in BiGG, VMH, KEGG or MetaCyc, so a group may be only a fragment of its pathway.

1. Glycerophosphodiester phosphodiesterase (Glycerophosphocholine), EC 3.1.4.2, 3.1.4.46
   choline alfoscerate + H2O → choline + sn-glycerol 3-phosphate(2-) + hydron  (cytosol)
   Genes: AOPENELP_00301
   Rhea 16061

2. CDP-diacylglycerol synthetase (n-C16:0), EC 2.7.7.41
   CTP(4-) + hydron + 1,2-dihexadecanoyl-sn-glycerol-3-phosphate(2-) → CDP-dipalmitoyl-sn-glycerol(2-) + diphosphate(3-)  (cytosol)
   Genes: AOPENELP_03553

3. CDP-Diacylglycerol pyrophostatase (n-C16:0), EC 3.6.1.26
   CDP-dipalmitoyl-sn-glycerol(2-) + H2O → cytidine 5'-monophosphate(2-) + 2 hydron + 1,2-dihexadecanoyl-sn-glycerol-3-phosphate(2-)  (cytosol)
   Genes: AOPENELP_04292

4. aldose reductase (acetol)
   hydroxyacetone + hydron + NADH(2-) → (R)-propane-1,2-diol + NAD(1-)  (cytosol)
   Genes: AOPENELP_04260

5. Phosphatidate phosphatase (n-C16:0), EC 3.1.3.4
   H2O + 1,2-dihexadecanoyl-sn-glycerol-3-phosphate(2-) → 1,2-dipalmitoyl-sn-glycerol + phosphate  (cytosol)
   Genes: AOPENELP_02469
   Rhea 43236

6. diacylglycerol kinase (n-C16:0), EC 2.7.1.107
   1,2-dipalmitoyl-sn-glycerol + ATP(4-) → ADP(3-) + hydron + 1,2-dihexadecanoyl-sn-glycerol-3-phosphate(2-)  (cytosol)
   Genes: AOPENELP_04148
   Rhea 63324

7. Glycerophosphodiester phosphodiesterase (Glycerophosphoinositol), EC 3.1.4.44
   1-(sn-glycero-3-O-phosphonato)-1D-myo-inositol + H2O → sn-glycerol 3-phosphate(2-) + hydron + myo-inositol  (cytosol)
   Genes: AOPENELP_00301
   Rhea 16501

8. Glycerophosphodiester phosphodiesterase (Glycerophosphocholine), EC 3.1.4.2, 3.1.4.46
   choline alfoscerate + H2O → choline + sn-glycerol 3-phosphate(2-) + hydron  (periplasm)
   Genes: AOPENELP_01521
   Rhea 16061

9. Glycerophosphodiester phosphodiesterase (Glycerophosphoinositol), EC 3.1.4.44
   1-(sn-glycero-3-O-phosphonato)-1D-myo-inositol + H2O → sn-glycerol 3-phosphate(2-) + hydron + myo-inositol  (periplasm)
   Genes: AOPENELP_01521
   Rhea 16501

10. Glycerophosphodiester phosphodiesterase (Glycerophosphoserine), EC 3.1.4.46
   sn-glycero-3-phosphoserine(1-) + H2O → sn-glycerol 3-phosphate(2-) + hydron + L-serine  (periplasm)
   Genes: AOPENELP_01521
   Rhea 29875

11. Glycerophosphodiester phosphodiesterase (Glycerophosphoglycerol), EC 3.1.4.46
   sn-glycero-3-phosphoglycerol(1-) + H2O → sn-glycerol 3-phosphate(2-) + glycerol + hydron  (cytosol)
   Genes: AOPENELP_00301
   Rhea 29907

12. Lysophospholipase L2 (2-acylglycerophosphoethanolamine, n-C14:0)
   PE(0:0/14:0) + H2O → glycerophosphatidylethanolamine + hydron + tetradecanoate  (cytosol)
   Genes: AOPENELP_04388

13. Glycerophosphodiester phosphodiesterase (Glycerophosphoethanolamine), EC 3.1.4.2, 3.1.4.46
   glycerophosphatidylethanolamine + H2O → ethanolaminium(1+) + sn-glycerol 3-phosphate(2-) + hydron  (cytosol)
   Genes: AOPENELP_00301

14. Phospholipase A1 (phosphatidylethanolamine, n-C16:0) (periplasm), EC 3.1.1.32
   H2O + 1,2-dihexadecanoyl-sn-glycero-3-phosphoethanolamine zwitterion → 2-hexadecanoyl-sn-glycero-3-phosphoethanolamine zwitterion + hydron + hexadecanoate  (periplasm)
   Genes: AOPENELP_04392

15. Lysophospholipase L2 (2-acylglycerophosphoethanolamine, n-C18:0), EC 3.1.1.5
   2-octadecanoyl-sn-glycero-3-phosphoethanolamine + H2O → glycerophosphatidylethanolamine + hydron + octadecanoate  (cytosol)
   Genes: AOPENELP_04388

16. 2-acyl-glycerophospho-ethanolamine acyltransferase (n-C18:0), EC 2.3.1.40
   2-octadecanoyl-sn-glycero-3-phosphoethanolamine + ATP(4-) + octadecanoate → adenosine 5'-monophosphate(2-) + 1,2-distearoylphosphatidylethanolamine zwitterion + diphosphate(3-)  (cytosol)
   Genes: AOPENELP_00962

17. Phospholipase A1 (phosphatidylethanolamine, n-C18:0) (periplasm), EC 3.1.1.32
   H2O + 1,2-distearoylphosphatidylethanolamine zwitterion → 2-octadecanoyl-sn-glycero-3-phosphoethanolamine + hydron + octadecanoate  (periplasm)
   Genes: AOPENELP_04392

18. Phosphatidate phosphatase (periplasmic, n-C14:0)
   H2O + 1,2-dimyrsitoylphosphatidate(2-) → 1,2 ditetradecanoylglycerol + phosphate  (periplasm)
   Genes: AOPENELP_02469

19. Phosphatidate phosphatase (periplasmic, n-C16:0), EC 3.1.3.4
   H2O + 1,2-dihexadecanoyl-sn-glycerol-3-phosphate(2-) → 1,2-dipalmitoyl-sn-glycerol + phosphate  (periplasm)
   Genes: AOPENELP_02469
   Rhea 43236

20. Glycerophosphodiester phosphodiesterase (Glycerophosphoserine), EC 3.1.4.46
   sn-glycero-3-phosphoserine(1-) + H2O → sn-glycerol 3-phosphate(2-) + hydron + L-serine  (cytosol)
   Genes: AOPENELP_00301
   Rhea 29875

21. Lysophospholipase L1 (2-acylglycerophosphoglycerol, n-C18:0) (periplasm)
   1-octadecanoyl-sn-glycero-3-phospho-(1'-sn-glycerol)(1-) + H2O → sn-glycero-3-phosphoglycerol(1-) + hydron + octadecanoate  (periplasm)
   Genes: AOPENELP_03279

22. Glycerophosphodiester phosphodiesterase (Glycerophosphoglycerol), EC 3.1.4.46
   sn-glycero-3-phosphoglycerol(1-) + H2O → sn-glycerol 3-phosphate(2-) + glycerol + hydron  (periplasm)
   Genes: AOPENELP_01521
   Rhea 29907

23. Lysophospholipase L1 (2-acylglycerophosphoglycerol, n-C16:0) (periplasm)
   1-hexadecanoyl-sn-glycero-3-phospho-(1'-sn-glycerol)(1-) + H2O → sn-glycero-3-phosphoglycerol(1-) + hydron + hexadecanoate  (periplasm)
   Genes: AOPENELP_03279

24. Phospholipase A2 (phosphatidylethanolamine, n-C16:0) (periplasm)
   H2O + 1,2-dihexadecanoyl-sn-glycero-3-phosphoethanolamine zwitterion → 1-hexadecanoyl-sn-glycero-3-phosphoethanolamine zwitterion + hydron + hexadecanoate  (periplasm)
   Genes: AOPENELP_04392
   Rhea 62100

25. Lysophospholipase L1 (2-acylglycerophosphoethanolamine, n-C16:0) (periplasm)
   1-hexadecanoyl-sn-glycero-3-phosphoethanolamine zwitterion + H2O → glycerophosphatidylethanolamine + hydron + hexadecanoate  (periplasm)
   Genes: AOPENELP_03279

26. Glycerophosphodiester phosphodiesterase (Glycerophosphoethanolamine), EC 3.1.4.2, 3.1.4.46
   glycerophosphatidylethanolamine + H2O → ethanolaminium(1+) + sn-glycerol 3-phosphate(2-) + hydron  (periplasm)
   Genes: AOPENELP_01521

27. Lysophospholipase L1 (2-acylglycerophosphotidate, n-C18:0) (periplasm), EC 3.1.1.5
   1-stearoyl-sn-glycero-3-phosphate(2-) + H2O → sn-glycerol 3-phosphate(2-) + hydron + octadecanoate  (periplasm)
   Genes: AOPENELP_03279

28. Lysophospholipase L1 (2-acylglycerophosphoethanolamine, n-C14:0) (periplasm)
   1-myristoyl-sn-glycero-3-phosphoethanolamine zwitterion + H2O → glycerophosphatidylethanolamine + hydron + tetradecanoate  (periplasm)
   Genes: AOPENELP_03279

29. Lysophospholipase L1 (2-acylglycerophosphoglycerol, n-C14:0) (periplasm)
   1-tetradecanoyl-sn-glycero-3-phospho-(1'-sn-glycerol)(1-) + H2O → sn-glycero-3-phosphoglycerol(1-) + hydron + tetradecanoate  (periplasm)
   Genes: AOPENELP_03279

30. Lysophospholipase L2 (2-acylglycerophosphoethanolamine, n-C16:0), EC 3.1.1.5
   2-hexadecanoyl-sn-glycero-3-phosphoethanolamine zwitterion + H2O → glycerophosphatidylethanolamine + hydron + hexadecanoate  (cytosol)
   Genes: AOPENELP_04388

31. 2-acyl-glycerophospho-ethanolamine acyltransferase (n-C16:0), EC 2.3.1.40
   2-hexadecanoyl-sn-glycero-3-phosphoethanolamine zwitterion + ATP(4-) + hexadecanoate → adenosine 5'-monophosphate(2-) + 1,2-dihexadecanoyl-sn-glycero-3-phosphoethanolamine zwitterion + diphosphate(3-)  (cytosol)
   Genes: AOPENELP_00962

32. Phospholipase A2 (phosphatidate, n-C16:0) (periplasm), EC 3.1.1.4
   H2O + 1,2-dihexadecanoyl-sn-glycerol-3-phosphate(2-) → 1-palmitoyl-sn-glycerol 3-phosphate(2-) + hydron + hexadecanoate  (periplasm)
   Genes: AOPENELP_04392
   Rhea 63304

33. Lysophospholipase L1 (2-acylglycerophosphotidate, n-C16:0) (periplasm), EC 3.1.1.5
   1-palmitoyl-sn-glycerol 3-phosphate(2-) + H2O → sn-glycerol 3-phosphate(2-) + hydron + hexadecanoate  (periplasm)
   Genes: AOPENELP_03279
   Rhea 49092

34. Lysophospholipase L1 (2-acylglycerophosphotidate, n-C12:0) (periplasm), EC 3.1.1.5
   1-lauroyl-sn-glycerol 3-phosphate(2-) + H2O → dodecanoate + sn-glycerol 3-phosphate(2-) + hydron  (periplasm)
   Genes: AOPENELP_03279

35. Lysophospholipase L1 (2-acylglycerophosphoethanolamine, n-C12:0) (periplasm)
   PE(12:0/0:0) + H2O → dodecanoate + glycerophosphatidylethanolamine + hydron  (periplasm)
   Genes: AOPENELP_03279

36. Phospholipase A2 (phosphatidylethanolamine, n-C18:0) (periplasm)
   H2O + 1,2-distearoylphosphatidylethanolamine zwitterion → 1-stearoyl-sn-glycero-3-phosphoethanolamine + hydron + octadecanoate  (periplasm)
   Genes: AOPENELP_04392

37. Lysophospholipase L1 (2-acylglycerophosphoethanolamine, n-C18:0) (periplasm)
   1-stearoyl-sn-glycero-3-phosphoethanolamine + H2O → glycerophosphatidylethanolamine + hydron + octadecanoate  (periplasm)
   Genes: AOPENELP_03279

38. diacylglycerol kinase (n-C14:0)
   1,2 ditetradecanoylglycerol + ATP(4-) → ADP(3-) + hydron + 1,2-dimyrsitoylphosphatidate(2-)  (cytosol)
   Genes: AOPENELP_04148

39. Phosphatidate phosphatase (n-C14:0)
   H2O + 1,2-dimyrsitoylphosphatidate(2-) → 1,2 ditetradecanoylglycerol + phosphate  (cytosol)
   Genes: AOPENELP_02469